Ether lipid metabolism in Acidimicrobium ferrooxidans (strain DSM 10331 / JCM 15462 / NBRC 103882 / ICP)
Subsystem of Path2Models BMID000000141888, a genome-scale metabolic model of Acidimicrobium ferrooxidans (strain DSM 10331 / JCM 15462 / NBRC 103882 / ICP). It holds 2 reactions and 1 gene.
The model assigns no subsystems; reactions are grouped by the KEGG pathway of their KEGG reaction, so a group may be only a fragment of its pathway. Arrows are two-way because the pipeline did not curate directions.

1. Plasmenylethanolamine ethanolamine phosphohydrolase, EC 3.1.4.3
   H(+) + phosphoethanolamine + 1-O-(alk-1-enyl)-2-O-acylglycerol <-> 1-(alk-1-enyl)-2-acyl-sn-glycero-3-phosphoethanolamine + H2O  (intracellular)
   Genes: Afer_0521
   KEGG R07381

2. R07384, EC 2.7.8.1
   H(+) + 1-(alk-1-enyl)-2-acyl-sn-glycero-3-phosphoethanolamine + CMP <-> 1-O-(alk-1-enyl)-2-O-acylglycerol + CDP-ethanolamine(1-)  (intracellular)
   Genes: Afer_0521
   KEGG R07384